SRR9205578.asm1 (Gibbons-Lab/2021_microbiome_course_data): Transport, Inner Membrane (part 1 of 2)
Organism: an organism or community that the file does not name
168 reactions and 61 genes.
The model file names no subsystems; reactions are grouped by the subsystem or pathway that their identifiers have in BiGG, VMH, KEGG or MetaCyc, so a group may be only a fragment of its pathway.

1. 1,2 diacylglycerol transport via flipping (periplasm to cytoplasm, n-C12:0) (12DGR120tipp)
   1,2-Diacyl-sn-glycerol (didodecanoyl, n-C12:0) [periplasm] -> 1,2-Diacyl-sn-glycerol (didodecanoyl, n-C12:0) [cytosol]

2. 1,2 diacylglycerol transport via flipping (periplasm to cytoplasm, n-C14:0) (12DGR140tipp)
   1,2-Diacyl-sn-glycerol (ditetradecanoyl, n-C14:0) [periplasm] -> 1,2-Diacyl-sn-glycerol (ditetradecanoyl, n-C14:0) [cytosol]

3. 1,2 diacylglycerol transport via flipping (periplasm to cytoplasm, n-C14:1) (12DGR141tipp)
   1,2-Diacyl-sn-glycerol (ditetradec-7-enoyl, n-C14:1) [periplasm] -> 1,2-Diacyl-sn-glycerol (ditetradec-7-enoyl, n-C14:1) [cytosol]

4. 1,2 diacylglycerol transport via flipping (periplasm to cytoplasm, n-C16:0) (12DGR160tipp)
   1,2-Diacyl-sn-glycerol (dihexadecanoyl, n-C16:0) [periplasm] -> 1,2-Diacyl-sn-glycerol (dihexadecanoyl, n-C16:0) [cytosol]

5. 1,2 diacylglycerol transport via flipping (periplasm to cytoplasm, n-C16:1) (12DGR161tipp)
   1,2-Diacyl-sn-glycerol (dihexadec-9-enoyl, n-C16:1) [periplasm] -> 1,2-Diacyl-sn-glycerol (dihexadec-9-enoyl, n-C16:1) [cytosol]

6. 1,2 diacylglycerol transport via flipping (periplasm to cytoplasm, n-C18:0) (12DGR180tipp)
   1,2-Diacyl-sn-glycerol (dioctadecanoyl, n-C18:0) [periplasm] -> 1,2-Diacyl-sn-glycerol (dioctadecanoyl, n-C18:0) [cytosol]

7. 1,2 diacylglycerol transport via flipping (periplasm to cytoplasm, n-C18:1) (12DGR181tipp)
   1,2-Diacyl-sn-glycerol (dioctadec-11-enoyl, n-C18:1) [periplasm] -> 1,2-Diacyl-sn-glycerol (dioctadec-11-enoyl, n-C18:1) [cytosol]

8. 1,4-alpha-D-glucan transport via ABC system (periplasm) (14GLUCANabcpp)
   1,4-alpha-D-glucan [periplasm] + ATP [cytosol] + H2O [cytosol] -> 1,4-alpha-D-glucan [cytosol] + ADP [cytosol] + H+ [cytosol] + Phosphate [cytosol]
   Genes: k141_0_27 or k141_17_18

9. 2 5 diketo D gluconate transport via proton symport  reversible  periplasm (25DKGLCNt2rpp)
   2,5-diketo-D-gluconate [periplasm] + H+ [periplasm] -> 2,5-diketo-D-gluconate [cytosol] + H+ [cytosol]

10. 2-Acyl-sn-glycero-3-phosphatidate (n-C12:0) transporter via facilitated diffusion (periplasm) (2AGPA120tipp)
   2-dodecanoyl-sn-glycerol 3-phosphate [periplasm] -> 2-dodecanoyl-sn-glycerol 3-phosphate [cytosol]

11. 2-Acyl-sn-glycero-3-phosphatidate (n-C14:1) transporter via facilitated diffusion (periplasm) (2AGPA141tipp)
   2-tetradec-7-enoyl-sn-glycerol 3-phosphate [periplasm] -> 2-tetradec-7-enoyl-sn-glycerol 3-phosphate [cytosol]

12. 2-Acyl-sn-glycero-3-phosphatidate (n-C16:1) transporter via facilitated diffusion (periplasm) (2AGPA161tipp)
   2-hexadec-9-enoyl-sn-glycerol 3-phosphate [periplasm] -> 2-hexadec-9-enoyl-sn-glycerol 3-phosphate [cytosol]

13. 2-Acyl-sn-glycero-3-phosphoethanolamine (n-C12:0) transporter via facilitated diffusion (periplasm) (2AGPE120tipp)
   2-Acyl-sn-glycero-3-phosphoethanolamine (n-C12:0) [periplasm] -> 2-Acyl-sn-glycero-3-phosphoethanolamine (n-C12:0) [cytosol]

14. 2-Acyl-sn-glycero-3-phosphoethanolamine (n-C14:0) transporter via facilitated diffusion (periplasm) (2AGPE140tipp)
   2-Acyl-sn-glycero-3-phosphoethanolamine (n-C14:0) [periplasm] -> 2-Acyl-sn-glycero-3-phosphoethanolamine (n-C14:0) [cytosol]

15. 2-Acyl-sn-glycero-3-phosphoethanolamine (n-C14:1) transporter via facilitated diffusion (periplasm) (2AGPE141tipp)
   2-Acyl-sn-glycero-3-phosphoethanolamine (n-C14:1) [periplasm] -> 2-Acyl-sn-glycero-3-phosphoethanolamine (n-C14:1) [cytosol]

16. 2-Acyl-sn-glycero-3-phosphoethanolamine (n-C16:0) transporter via facilitated diffusion (periplasm) (2AGPE160tipp)
   2-Acyl-sn-glycero-3-phosphoethanolamine (n-C16:0) [periplasm] -> 2-Acyl-sn-glycero-3-phosphoethanolamine (n-C16:0) [cytosol]
   Genes: k141_19_255

17. 2-Acyl-sn-glycero-3-phosphoethanolamine (n-C16:1) transporter via facilitated diffusion (periplasm) (2AGPE161tipp)
   2-Acyl-sn-glycero-3-phosphoethanolamine (n-C16:1) [periplasm] -> 2-Acyl-sn-glycero-3-phosphoethanolamine (n-C16:1) [cytosol]
   Genes: k141_19_255

18. 2-Acyl-sn-glycero-3-phosphoethanolamine (n-C18:0) transporter via facilitated diffusion (periplasm) (2AGPE180tipp)
   2-Acyl-sn-glycero-3-phosphoethanolamine (n-C18:0) [periplasm] -> 2-Acyl-sn-glycero-3-phosphoethanolamine (n-C18:0) [cytosol]
   Genes: k141_19_255

19. 2-Acyl-sn-glycero-3-phosphoethanolamine (n-C18:1) transporter via facilitated diffusion (periplasm) (2AGPE181tipp)
   2-Acyl-sn-glycero-3-phosphoethanolamine (n-C18:1) [periplasm] -> 2-Acyl-sn-glycero-3-phosphoethanolamine (n-C18:1) [cytosol]
   Genes: k141_19_255

20. 2-Acyl-sn-glycero-3-phosphoglycerol (n-C12:0) transporter via facilitated diffusion (periplasm) (2AGPG120tipp)
   2-Acyl-sn-glycero-3-phosphoglycerol (n-C12:0) [periplasm] -> 2-Acyl-sn-glycero-3-phosphoglycerol (n-C12:0) [cytosol]

21. 2-Acyl-sn-glycero-3-phosphoglycerol (n-C14:0) transporter via facilitated diffusion (periplasm) (2AGPG140tipp)
   2-Acyl-sn-glycero-3-phosphoglycerol (n-C14:0) [periplasm] -> 2-Acyl-sn-glycero-3-phosphoglycerol (n-C14:0) [cytosol]

22. 2-Acyl-sn-glycero-3-phosphoglycerol (n-C14:1) transporter via facilitated diffusion (periplasm) (2AGPG141tipp)
   2-Acyl-sn-glycero-3-phosphoglycerol (n-C14:1) [periplasm] -> 2-Acyl-sn-glycero-3-phosphoglycerol (n-C14:1) [cytosol]

23. 2-Acyl-sn-glycero-3-phosphoglycerol (n-C16:0) transporter via facilitated diffusion (periplasm) (2AGPG160tipp)
   2-Acyl-sn-glycero-3-phosphoglycerol (n-C16:0) [periplasm] -> 2-Acyl-sn-glycero-3-phosphoglycerol (n-C16:0) [cytosol]
   Genes: k141_19_255

24. 2-Acyl-sn-glycero-3-phosphoglycerol (n-C16:1) transporter via facilitated diffusion (periplasm) (2AGPG161tipp)
   2-Acyl-sn-glycero-3-phosphoglycerol (n-C16:1) [periplasm] -> 2-Acyl-sn-glycero-3-phosphoglycerol (n-C16:1) [cytosol]
   Genes: k141_19_255

25. 2-Acyl-sn-glycero-3-phosphoglycerol (n-C18:0) transporter via facilitated diffusion (periplasm) (2AGPG180tipp)
   2-Acyl-sn-glycero-3-phosphoglycerol (n-C18:0) [periplasm] -> 2-Acyl-sn-glycero-3-phosphoglycerol (n-C18:0) [cytosol]
   Genes: k141_19_255

26. 2-Acyl-sn-glycero-3-phosphoglycerol (n-C18:1) transporter via facilitated diffusion (periplasm) (2AGPG181tipp)
   2-Acyl-sn-glycero-3-phosphoglycerol (n-C18:1) [periplasm] -> 2-Acyl-sn-glycero-3-phosphoglycerol (n-C18:1) [cytosol]
   Genes: k141_19_255

27. 4-hydroxybenzoate transport out via antiporter (4HBZt3pp)
   4-Hydroxybenzoate [cytosol] + H+ [periplasm] -> 4-Hydroxybenzoate [periplasm] + H+ [cytosol]
   Genes: k141_12_131

28. 4 Oxopentanoate transport via Na symport (4OXPTNtpp)
   4 Oxopentanoate [periplasm] + Sodium [periplasm] -> 4 Oxopentanoate [cytosol] + Sodium [cytosol]

29. N-Acetyl-D-glucosamine transport via PEP:Pyr PTS  (periplasm) (ACGAptspp)
   N-Acetyl-D-glucosamine [periplasm] + Phosphoenolpyruvate [cytosol] -> N-Acetyl-D-glucosamine 6-phosphate [cytosol] + Pyruvate [cytosol]
   Genes: k141_26_23 and k141_26_24

30. AEP transport via ABC system periplasm (AEPabcpp)
   2-Aminoethylphosphonate [periplasm] + ATP [cytosol] + H2O [cytosol] -> 2-Aminoethylphosphonate [cytosol] + ADP [cytosol] + H+ [cytosol] + Phosphate [cytosol]
   Genes: k141_22_177

31. D-alanyl-D-alanine (DalaDala) transport via ABC system (periplasm) (ALAALAabcpp)
   D-Alanyl-D-alanine [periplasm] + ATP [cytosol] + H2O [cytosol] -> ADP [cytosol] + D-Alanyl-D-alanine [cytosol] + H+ [cytosol] + Phosphate [cytosol]
   Genes: (k141_12_297 and k141_22_159 and k141_22_161) or (k141_19_262 and k141_22_159 and k141_22_161) or (k141_12_298 and k141_19_262 and k141_22_160 and k141_22_161) or (k141_19_262 and k141_22_159 and k141_22_160 and k141_6_96) or (k141_12_298 and k141_19_262 and k141_22_159 and k141_22_160 and k141_22_161)

32. L-alanine transport via ABC system (periplasm) (ALAabcpp)
   L-Alanine [periplasm] + ATP [cytosol] + H2O [cytosol] -> ADP [cytosol] + L-Alanine [cytosol] + H+ [cytosol] + Phosphate [cytosol]
   Genes: k141_6_103 or (k141_0_37 and k141_6_103)

33. L-alanine transport in via proton symport (periplasm) (ALAt2pp)
   L-Alanine [periplasm] + H+ [periplasm] -> L-Alanine [cytosol] + H+ [cytosol]
   Genes: k141_23_126

34. L-alanine transport in via sodium symport (periplasm) (ALAt4pp)
   L-Alanine [periplasm] + Sodium [periplasm] -> L-Alanine [cytosol] + Sodium [cytosol]
   Genes: k141_22_5

35. Ampicilin transport  periplasm (APCtpp)
   Ampicillin [periplasm] -> Ampicillin [cytosol]

36. L-arabinose transport via proton symport (periplasm) (ARBt2rpp)
   L-Arabinose [periplasm] + H+ [periplasm] -> L-Arabinose [cytosol] + H+ [cytosol]
   Genes: k141_19_176

37. L-arginine transport via ABC system (periplasm) (ARGabcpp), EC 3.6.3.21
   L-Arginine [periplasm] + ATP [cytosol] + H2O [cytosol] -> ADP [cytosol] + L-Arginine [cytosol] + H+ [cytosol] + Phosphate [cytosol]
   Genes: k141_22_177 or k141_23_280 or (k141_23_279 and k141_23_280) or (k141_23_279 and k141_5_26)

38. L-aspartate transport via ABC system (periplasm) (ASPabcpp), EC 3.6.3.21
   L-Aspartate [periplasm] + ATP [cytosol] + H2O [cytosol] -> ADP [cytosol] + L-Aspartate [cytosol] + H+ [cytosol] + Phosphate [cytosol]
   Genes: k141_19_259 or k141_23_280 or (k141_23_279 and k141_23_280)

39. L-aspartate uptake via facillitated diffusion (ASPtpp)
   L-Aspartate [periplasm] <-> L-Aspartate [cytosol]
   Genes: k141_17_150

40. Bicarbonate transport via ABC system (periplasm) (BCT1_syn)
   ATP [cytosol] + H2O [cytosol] + Bicarbonate [periplasm] -> ADP [cytosol] + H+ [cytosol] + Bicarbonate [cytosol] + Phosphate [cytosol]
   Genes: k141_14_80

41. Calcium transport via ABC system (periplasm) (CA2abcpp), EC 3.6.3.8
   ATP [cytosol] + Calcium [periplasm] + H2O [cytosol] -> ADP [cytosol] + Calcium [cytosol] + H+ [cytosol] + Phosphate [cytosol]
   Genes: k141_43_39

42. Cadmium (Cd+2) transport out via proton antiport (periplasm) (CD2t4pp)
   Cadmium [cytosol] + H+ [periplasm] + Potassium [periplasm] -> Cadmium [periplasm] + H+ [cytosol] + Potassium [cytosol]
   Genes: k141_11_21

43. L-Cysteinylglycine (Cys-Gly) transport via ABC system (periplasm) (CGLYabcpp)
   ATP [cytosol] + Cys Gly [periplasm] + H2O [cytosol] -> ADP [cytosol] + Cys Gly [cytosol] + H+ [cytosol] + Phosphate [cytosol]
   Genes: (k141_12_298 and k141_19_262 and k141_22_160 and k141_22_161) or (k141_19_262 and k141_22_159 and k141_22_160 and k141_6_96) or (k141_12_298 and k141_19_262 and k141_22_159 and k141_22_160 and k141_22_161)

44. Chitobiose transport via PEP:Pyr PTS (periplasm) (CHTBSptspp)
   N,N'-diacetylchitobiose [periplasm] + Phosphoenolpyruvate [cytosol] -> Diacetylchitobiose-6-phosphate [cytosol] + Pyruvate [cytosol]
   Genes: k141_26_24 or (k141_26_23 and k141_26_24)

45. Chloramphenicol transport via diffusion  periplasm to cytosol (CMt2ppi)
   Chloramphenicol [periplasm] -> Chloramphenicol [cytosol]

46. CO2 transporter via diffusion (periplasm) (CO2tpp)
   CO2 [periplasm] <-> CO2 [cytosol]
   Genes: none (spontaneous)

47. Cobalt transport out via proton antiporter (periplasm) (COBALTt4pp)
   Co2+ [cytosol] + H+ [periplasm] + Potassium [periplasm] -> Co2+ [periplasm] + H+ [cytosol] + Potassium [cytosol]
   Genes: k141_11_21

48. Copper transport via ABC system (periplasm) (CUabcpp), EC 3.6.3.4
   ATP [cytosol] + Copper [periplasm] + H2O [cytosol] -> ADP [cytosol] + Copper [cytosol] + H+ [cytosol] + Phosphate [cytosol]
   Genes: k141_17_106

49. Cyanate transport via proton symport  periplasm (CYANt2pp)
   Hydrogen cyanide [periplasm] + H+ [periplasm] -> Hydrogen cyanide [cytosol] + H+ [cytosol]
   Genes: k141_12_155

50. Co transport via diffusion (periplasm to cytosol) (Cotpp)
   Carbon monoxide [periplasm] <-> Carbon monoxide [cytosol]
   Genes: none (spontaneous)

51. D-alanine transport via ABC peptide transporter (DALAabcpp)
   D-Alanine [periplasm] + ATP [cytosol] + H2O [cytosol] -> ADP [cytosol] + D-Alanine [cytosol] + H+ [cytosol] + Phosphate [cytosol]
   Genes: k141_0_37

52. Deoxy D ribose transport via proton symport periplasm (DRIBtpp)
   Deoxyribose [periplasm] + H+ [periplasm] -> Deoxyribose [cytosol] + H+ [cytosol]
   Genes: k141_12_313

53. 1-deoxy-d-xyluose transport (DXYLUDtpp)
   1-deoxy-D-xylulose [periplasm] + H+ [periplasm] -> 1-deoxy-D-xylulose [cytosol] + H+ [cytosol]

54. Iron (III) transport via ABC system (GTP) (periplasm) (FE3Gabcpp)
   Iron (Fe3+) [periplasm] + GTP [cytosol] + H2O [cytosol] -> Iron (Fe3+) [cytosol] + GDP [cytosol] + H+ [cytosol] + Phosphate [cytosol]
   Genes: k141_11_51

55. Enterochelin transport2 via ABC system periplasm (FEENTER2tpp)
   ATP [cytosol] + Enterochelin [cytosol] + H2O [cytosol] -> ADP [cytosol] + Enterochelin [periplasm] + H+ [cytosol] + Phosphate [cytosol]
   Genes: k141_22_173

56. Formamide transport (FOAMtrpp)
   Formamide [cytosol] <-> Formamide [periplasm]

57. Fructose transport via PEP:Pyr PTS (f6p generating) (periplasm) (FRUpts2pp)
   D-Fructose [periplasm] + Phosphoenolpyruvate [cytosol] -> D-Fructose 6-phosphate [cytosol] + Pyruvate [cytosol]
   Genes: k141_26_23 and k141_26_24

58. D-fructose transport via PEP:Pyr PTS (periplasm) (FRUptspp)
   D-Fructose [periplasm] + Phosphoenolpyruvate [cytosol] -> D-Fructose 1-phosphate [cytosol] + Pyruvate [cytosol]
   Genes: k141_26_24 or (k141_26_23 and k141_26_24)

59. Fumarate transport via diffusion in (periplasm) (FUMt1pp)
   Fumarate [periplasm] <-> Fumarate [cytosol]
   Genes: k141_17_150

60. D-galactose transport via ABC system (periplasm) (GALabcpp), EC 3.6.3.17
   ATP [cytosol] + D-Galactose [periplasm] + H2O [cytosol] -> ADP [cytosol] + D-Galactose [cytosol] + H+ [cytosol] + Phosphate [cytosol]
   Genes: k141_14_40

61. D-galactose transport in via proton symport (periplasm) (GALt2pp)
   D-Galactose [periplasm] + H+ [periplasm] -> D-Galactose [cytosol] + H+ [cytosol]
   Genes: k141_19_176

62. D-glucose transport via ABC system (periplasm) (GLCabcpp), EC 3.6.3.17
   ATP [cytosol] + D-Glucose [periplasm] + H2O [cytosol] -> ADP [cytosol] + D-Glucose [cytosol] + H+ [cytosol] + Phosphate [cytosol]
   Genes: k141_19_233

63. D-glucose transport via PEP:Pyr PTS (periplasm) (GLCptspp)
   D-Glucose [periplasm] + Phosphoenolpyruvate [cytosol] -> D-Glucose 6-phosphate [cytosol] + Pyruvate [cytosol]
   Genes: k141_26_23 and k141_26_24

64. D-glucose transport in via proton symport (periplasm) (GLCt2pp)
   D-Glucose [periplasm] + H+ [periplasm] -> D-Glucose [cytosol] + H+ [cytosol]
   Genes: k141_19_176

65. L-glutamine transport via ABC system (periplasm) (GLNabcpp), EC 3.6.3.21
   ATP [cytosol] + L-Glutamine [periplasm] + H2O [cytosol] -> ADP [cytosol] + L-Glutamine [cytosol] + H+ [cytosol] + Phosphate [cytosol]
   Genes: k141_23_279 and k141_23_280

66. 4-aminobutyrate/glutamate antiport (periplasm) (GLUABUTt7pp)
   4-Aminobutanoate [cytosol] + L-Glutamate [periplasm] <-> 4-Aminobutanoate [periplasm] + L-Glutamate [cytosol]
   Genes: k141_22_2

67. L-glutamate transport via ABC system (periplasm) (GLUabcpp), EC 3.6.3.21
   ATP [cytosol] + L-Glutamate [periplasm] + H2O [cytosol] -> ADP [cytosol] + L-Glutamate [cytosol] + H+ [cytosol] + Phosphate [cytosol]
   Genes: k141_19_259 or k141_23_280 or (k141_23_279 and k141_23_280)

68. Glycine betaine transport via proton antiport (periplasm) (GLYBt3pp)
   Glycine betaine [cytosol] + H+ [periplasm] -> Glycine betaine [periplasm] + H+ [cytosol]

69. Glycerol transport via channel (periplasm) (GLYCtpp)
   Glycerol [cytosol] <-> Glycerol [periplasm]
   Genes: none (spontaneous)

70. Bicarbonate transport (Na/HCO3 cotransport periplasme) (H2CO3_NAt_syn)
   Bicarbonate [periplasm] + Sodium [periplasm] -> Bicarbonate [cytosol] + Sodium [cytosol]
   Genes: k141_17_150

71. H2O transport via diffusion (periplasm) (H2Otpp)
   H2O [periplasm] <-> H2O [cytosol]
   Genes: none (spontaneous)

72. Hydrogen transport diffusion (periplasm) (H2tpp)
   Hydrogen [periplasm] <-> Hydrogen [cytosol]
   Genes: (k141_12_15 and k141_23_112) (can also be spontaneous)

73. Mercury  Hg2  transport via diffusion  periplasm to cytoplasm (HG2tppi)
   Mercury charged 2 [periplasm] -> Mercury charged 2 [cytosol]

74. L-histidine transport via ABC system (periplasm) (HISabcpp), EC 3.6.3.21
   ATP [cytosol] + H2O [cytosol] + L-Histidine [periplasm] -> ADP [cytosol] + H+ [cytosol] + L-Histidine [cytosol] + Phosphate [cytosol]
   Genes: k141_23_280 or k141_6_103

75. H+/K+ gastric/non-gastric P-ATPase and ABC ATPase (periplasm) (HKtpp), EC 3.6.3.10, 3.6.3.12
   ATP [cytosol] + H2O [cytosol] + Potassium [periplasm] -> ADP [cytosol] + H+ [periplasm] + Potassium [cytosol] + Phosphate [cytosol]
   Genes: k141_0_10 and k141_0_9 and k141_6_259

76. L-isoleucine transport via ABC system (periplasm) (ILEabcpp)
   ATP [cytosol] + H2O [cytosol] + L-Isoleucine [periplasm] -> ADP [cytosol] + H+ [cytosol] + L-Isoleucine [cytosol] + Phosphate [cytosol]
   Genes: k141_0_37 or k141_23_280 or k141_6_103 or (k141_0_37 and k141_6_103)

77. Indole transport via proton symport, irreversible (periplasm) (INDOLEt2pp)
   H+ [periplasm] + Indole [periplasm] -> H+ [cytosol] + Indole [cytosol]
   Genes: k141_17_93 or (k141_17_92 and k141_17_93)

78. Na+/myo-inositol symporter (periplasm) (INOSTt4pp)
   Myo-Inositol [periplasm] + Sodium [periplasm] -> Myo-Inositol [cytosol] + Sodium [cytosol]
   Genes: k141_17_11

79. L-alanyl-L-glutamate transport in via proton symport (periplasm) (LALALGLUtpp)
   L-alanine-L-glutamate [periplasm] + H+ [periplasm] -> L-alanine-L-glutamate [cytosol] + H+ [cytosol]
   Genes: k141_23_126

80. L-cysteate transport via ABC system (periplasm) (LCYSTabcpp)
   L-Cysteate [periplasm] + ATP [cytosol] + H2O [cytosol] -> L-Cysteate [cytosol] + ADP [cytosol] + H+ [cytosol] + Phosphate [cytosol]
   Genes: k141_14_80 or (k141_14_81 and k141_19_186 and k141_19_187)

81. L-leucine transport via ABC system (periplasm) (LEUabcpp)
   ATP [cytosol] + H2O [cytosol] + L-Leucine [periplasm] -> ADP [cytosol] + H+ [cytosol] + L-Leucine [cytosol] + Phosphate [cytosol]
   Genes: k141_0_37 or k141_23_280 or k141_6_103 or (k141_0_37 and k141_6_103)

82. L-lysine transport via ABC system (periplasm) (LYSabcpp), EC 3.6.3.21
   ATP [cytosol] + H2O [cytosol] + L-Lysine [periplasm] -> ADP [cytosol] + H+ [cytosol] + L-Lysine [cytosol] + Phosphate [cytosol]
   Genes: k141_23_280 or (k141_23_279 and k141_23_280) or (k141_23_279 and k141_5_26)

83. Maltohexaose transport via ABC system (periplasm) (MALTHXabcpp)
   ATP [cytosol] + H2O [cytosol] + Maltohexaose [periplasm] -> ADP [cytosol] + H+ [cytosol] + Maltohexaose [cytosol] + Phosphate [cytosol]
   Genes: k141_0_27 or k141_17_18

84. Maltose transport via ABC system (periplasm) (MALTabcpp), EC 3.6.3.19
   ATP [cytosol] + H2O [cytosol] + Maltose [periplasm] -> ADP [cytosol] + H+ [cytosol] + Maltose [cytosol] + Phosphate [cytosol]
   Genes: k141_0_27 or k141_17_18

85. Maltose transport via PEP:Pyr PTS (periplasm) (MALTptspp)
   Maltose [periplasm] + Phosphoenolpyruvate [cytosol] -> Maltose 6'-phosphate [cytosol] + Pyruvate [cytosol]
   Genes: k141_26_23 and k141_26_24

86. D-mannose transport via PEP:Pyr PTS (periplasm) (MANptspp)
   D-Mannose [periplasm] + Phosphoenolpyruvate [cytosol] -> D-Mannose 6-phosphate [cytosol] + Pyruvate [cytosol]
   Genes: k141_26_23 and k141_26_24

87. Methanol reversible transport via diffusion (periplasm) (MEOHtrpp)
   Methanol [periplasm] <-> Methanol [cytosol]
   Genes: none (spontaneous)

88. L-methionine transport via ABC system (periplasm) (METabcpp)
   ATP [cytosol] + H2O [cytosol] + L-Methionine [periplasm] -> ADP [cytosol] + H+ [cytosol] + L-Methionine [cytosol] + Phosphate [cytosol]
   Genes: k141_22_115 or k141_23_280

89. Magnesium transport in via proton symport (periplasm) (MGt2pp)
   H+ [periplasm] + Magnesium [periplasm] -> H+ [cytosol] + Magnesium [cytosol]
   Genes: k141_0_64

90. Manganese (Mn+2) transport in via proton symport (periplasm) (MNt2pp)
   H+ [periplasm] + Manganese [periplasm] -> H+ [cytosol] + Manganese [cytosol]
   Genes: k141_22_26 and k141_22_27